# Metabolic pathways - Azotobacter vinelandii CA6 (part 1 of 10)
KEGG pathway avd01100
Organism: Azotobacter vinelandii CA6 (Prokaryotes > Bacteria > other Gammaproteobacteria > Azotobacter)
Derived from the reference map by orthology, which does not show that the pathway is active here.
Class: Pathway map

[Fatty acid biosynthesis, elongation (module M00083, complete in this genome)]
(1) Acetyl-[acyl-carrier protein] + Malonyl-[acyl-carrier protein] <=> Acetoacetyl-[acp]. Acetyl-[acyl-carrier protein] + Malonyl-[acyl-carrier protein] <=> Acetoacetyl-[acp] + CO2 + Acyl-carrier protein (R04355, EC 2.3.1.179, 2.3.1.41). Catalysed by 3-oxoacyl-[acyl-carrier-protein] synthase I: fabB (AvCA6_29060); 3-oxoacyl-[acyl-carrier-protein] synthase II: fabF (AvCA6_14940).
(2) Acetoacetyl-[acp] <=> (3R)-3-Hydroxybutanoyl-[acyl-carrier protein]. (3R)-3-Hydroxybutanoyl-[acyl-carrier protein] + NADP+ <=> Acetoacetyl-[acp] + NADPH + H+ (R04533, EC 1.1.1.100). Catalysed by 3-oxoacyl-[acyl-carrier protein] reductase: AvCA6_06560, fabG (AvCA6_13430), fabG2 (AvCA6_14920), AvCA6_16730, AvCA6_31000.
(3) (3R)-3-Hydroxybutanoyl-[acyl-carrier protein] <=> But-2-enoyl-[acyl-carrier protein]. (3R)-3-Hydroxybutanoyl-[acyl-carrier protein] <=> But-2-enoyl-[acyl-carrier protein] + H2O (R04428, EC 4.2.1.59). Catalysed by 3-hydroxyacyl-[acyl-carrier protein] dehydratase / trans-2-decenoyl-[acyl-carrier protein] isomerase: fabA (AvCA6_29050); 3-hydroxyacyl-[acyl-carrier-protein] dehydratase: fabZ (AvCA6_38880).
(4) But-2-enoyl-[acyl-carrier protein] <=> Butyryl-[acp]. Butyryl-[acp] + NAD+ <=> But-2-enoyl-[acyl-carrier protein] + NADH + H+ (R04429, EC 1.3.1.9). Catalysed by enoyl-[acyl-carrier protein] reductase I: fabI (AvCA6_29690), AvCA6_44040. Alternatively: Butyryl-[acp] + NADP+ <=> But-2-enoyl-[acyl-carrier protein] + NADPH + H+ (R04430, EC 1.3.1.10). Catalysed by enoyl-[acyl-carrier protein] reductase I: fabI, AvCA6_44040.
(5) Butyryl-[acp] + Malonyl-[acyl-carrier protein] <=> 3-Oxohexanoyl-[acp]. Butyryl-[acp] + Malonyl-[acyl-carrier protein] <=> 3-Oxohexanoyl-[acp] + CO2 + Acyl-carrier protein (R04952, EC 2.3.1.179, 2.3.1.41). Catalysed by 3-oxoacyl-[acyl-carrier-protein] synthase I: fabB; 3-oxoacyl-[acyl-carrier-protein] synthase II: fabF.
(6) 3-Oxohexanoyl-[acp] <=> (3R)-3-Hydroxyhexanoyl-[acyl-carrier protein]. (3R)-3-Hydroxyhexanoyl-[acyl-carrier protein] + NADP+ <=> 3-Oxohexanoyl-[acp] + NADPH + H+ (R04953, EC 1.1.1.100). Catalysed by 3-oxoacyl-[acyl-carrier protein] reductase: AvCA6_06560, fabG, fabG2, AvCA6_16730, AvCA6_31000.
(7) (3R)-3-Hydroxyhexanoyl-[acyl-carrier protein] <=> trans-Hex-2-enoyl-[acp]. (3R)-3-Hydroxyhexanoyl-[acyl-carrier protein] <=> trans-Hex-2-enoyl-[acp] + H2O (R04954, EC 4.2.1.59). Catalysed by 3-hydroxyacyl-[acyl-carrier protein] dehydratase / trans-2-decenoyl-[acyl-carrier protein] isomerase: fabA; 3-hydroxyacyl-[acyl-carrier-protein] dehydratase: fabZ.
(8) trans-Hex-2-enoyl-[acp] <=> Hexanoyl-[acp]. Hexanoyl-[acp] + NAD+ <=> trans-Hex-2-enoyl-[acp] + NADH + H+ (R04955, EC 1.3.1.9). Catalysed by enoyl-[acyl-carrier protein] reductase I: fabI, AvCA6_44040. Alternatively: Hexanoyl-[acp] + NADP+ <=> trans-Hex-2-enoyl-[acp] + NADPH + H+ (R04956, EC 1.3.1.10). Catalysed by enoyl-[acyl-carrier protein] reductase I: fabI, AvCA6_44040.
(9) Hexanoyl-[acp] + Malonyl-[acyl-carrier protein] <=> 3-Oxooctanoyl-[acp]. Hexanoyl-[acp] + Malonyl-[acyl-carrier protein] <=> 3-Oxooctanoyl-[acp] + CO2 + Acyl-carrier protein (R04957, EC 2.3.1.179, 2.3.1.41). Catalysed by 3-oxoacyl-[acyl-carrier-protein] synthase I: fabB; 3-oxoacyl-[acyl-carrier-protein] synthase II: fabF.
(10) 3-Oxooctanoyl-[acp] <=> (3R)-3-Hydroxyoctanoyl-[acyl-carrier protein]. (3R)-3-Hydroxyoctanoyl-[acyl-carrier protein] + NADP+ <=> 3-Oxooctanoyl-[acp] + NADPH + H+ (R04536, EC 1.1.1.100). Catalysed by 3-oxoacyl-[acyl-carrier protein] reductase: AvCA6_06560, fabG, fabG2, AvCA6_16730, AvCA6_31000.
(11) (3R)-3-Hydroxyoctanoyl-[acyl-carrier protein] <=> trans-Oct-2-enoyl-[acp]. (3R)-3-Hydroxyoctanoyl-[acyl-carrier protein] <=> trans-Oct-2-enoyl-[acp] + H2O (R04537, EC 4.2.1.59). Catalysed by 3-hydroxyacyl-[acyl-carrier protein] dehydratase / trans-2-decenoyl-[acyl-carrier protein] isomerase: fabA; 3-hydroxyacyl-[acyl-carrier-protein] dehydratase: fabZ.
(12) trans-Oct-2-enoyl-[acp] <=> Octanoyl-[acp]. Octanoyl-[acp] + NAD+ <=> trans-Oct-2-enoyl-[acp] + NADH + H+ (R04958, EC 1.3.1.9). Catalysed by enoyl-[acyl-carrier protein] reductase I: fabI, AvCA6_44040. Alternatively: Octanoyl-[acp] + NADP+ <=> trans-Oct-2-enoyl-[acp] + NADPH + H+ (R04959, EC 1.3.1.10). Catalysed by enoyl-[acyl-carrier protein] reductase I: fabI, AvCA6_44040.
(13) Octanoyl-[acp] + Malonyl-[acyl-carrier protein] <=> 3-Oxodecanoyl-[acp]. Octanoyl-[acp] + Malonyl-[acyl-carrier protein] <=> 3-Oxodecanoyl-[acp] + CO2 + Acyl-carrier protein (R04960, EC 2.3.1.179, 2.3.1.41). Catalysed by 3-oxoacyl-[acyl-carrier-protein] synthase I: fabB; 3-oxoacyl-[acyl-carrier-protein] synthase II: fabF.
(14) 3-Oxodecanoyl-[acp] <=> (3R)-3-Hydroxydecanoyl-[acyl-carrier protein]. (3R)-3-Hydroxydecanoyl-[acyl-carrier protein] + NADP+ <=> 3-Oxodecanoyl-[acp] + NADPH (R04534, EC 1.1.1.100). Catalysed by 3-oxoacyl-[acyl-carrier protein] reductase: AvCA6_06560, fabG, fabG2, AvCA6_16730, AvCA6_31000.
(15) (3R)-3-Hydroxydecanoyl-[acyl-carrier protein] <=> trans-Dec-2-enoyl-[acp]. (3R)-3-Hydroxydecanoyl-[acyl-carrier protein] <=> trans-Dec-2-enoyl-[acp] + H2O (R04535, EC 4.2.1.59). Catalysed by 3-hydroxyacyl-[acyl-carrier protein] dehydratase / trans-2-decenoyl-[acyl-carrier protein] isomerase: fabA; 3-hydroxyacyl-[acyl-carrier-protein] dehydratase: fabZ.
(16) trans-Dec-2-enoyl-[acp] <=> Decanoyl-[acp]. Decanoyl-[acp] + NAD+ <=> trans-Dec-2-enoyl-[acp] + NADH + H+ (R04961, EC 1.3.1.9). Catalysed by enoyl-[acyl-carrier protein] reductase I: fabI, AvCA6_44040. Alternatively: Decanoyl-[acp] + NADP+ <=> trans-Dec-2-enoyl-[acp] + NADPH + H+ (R04962, EC 1.3.1.10). Catalysed by enoyl-[acyl-carrier protein] reductase I: fabI, AvCA6_44040.
(17) Decanoyl-[acp] + Malonyl-[acyl-carrier protein] <=> 3-Oxododecanoyl-[acp]. Decanoyl-[acp] + Malonyl-[acyl-carrier protein] <=> 3-Oxododecanoyl-[acp] + CO2 + Acyl-carrier protein (R04963, EC 2.3.1.179, 2.3.1.41). Catalysed by 3-oxoacyl-[acyl-carrier-protein] synthase I: fabB; 3-oxoacyl-[acyl-carrier-protein] synthase II: fabF.
(18) 3-Oxododecanoyl-[acp] <=> (3R)-3-Hydroxydodecanoyl-[acyl-carrier protein]. (3R)-3-Hydroxydodecanoyl-[acyl-carrier protein] + NADP+ <=> 3-Oxododecanoyl-[acp] + NADPH + H+ (R04964, EC 1.1.1.100). Catalysed by 3-oxoacyl-[acyl-carrier protein] reductase: AvCA6_06560, fabG, fabG2, AvCA6_16730, AvCA6_31000.
(19) (3R)-3-Hydroxydodecanoyl-[acyl-carrier protein] <=> trans-Dodec-2-enoyl-[acp]. (3R)-3-Hydroxydodecanoyl-[acyl-carrier protein] <=> trans-Dodec-2-enoyl-[acp] + H2O (R04965, EC 4.2.1.59). Catalysed by 3-hydroxyacyl-[acyl-carrier protein] dehydratase / trans-2-decenoyl-[acyl-carrier protein] isomerase: fabA; 3-hydroxyacyl-[acyl-carrier-protein] dehydratase: fabZ.
(20) trans-Dodec-2-enoyl-[acp] <=> Dodecanoyl-[acyl-carrier protein]. Dodecanoyl-[acyl-carrier protein] + NAD+ <=> trans-Dodec-2-enoyl-[acp] + NADH + H+ (R04724, EC 1.3.1.9). Catalysed by enoyl-[acyl-carrier protein] reductase I: fabI, AvCA6_44040. Alternatively: Dodecanoyl-[acyl-carrier protein] + NADP+ <=> trans-Dodec-2-enoyl-[acp] + NADPH + H+ (R04725, EC 1.3.1.10). Catalysed by enoyl-[acyl-carrier protein] reductase I: fabI, AvCA6_44040.
(21) Dodecanoyl-[acyl-carrier protein] + Malonyl-[acyl-carrier protein] <=> 3-Oxotetradecanoyl-[acp]. Dodecanoyl-[acyl-carrier protein] + Malonyl-[acyl-carrier protein] <=> 3-Oxotetradecanoyl-[acp] + CO2 + Acyl-carrier protein (R04726, EC 2.3.1.179, 2.3.1.41). Catalysed by 3-oxoacyl-[acyl-carrier-protein] synthase I: fabB; 3-oxoacyl-[acyl-carrier-protein] synthase II: fabF.
(22) 3-Oxotetradecanoyl-[acp] <=> (3R)-3-Hydroxytetradecanoyl-[acyl-carrier protein]. (3R)-3-Hydroxytetradecanoyl-[acyl-carrier protein] + NADP+ <=> 3-Oxotetradecanoyl-[acp] + NADPH + H+ (R04566, EC 1.1.1.100). Catalysed by 3-oxoacyl-[acyl-carrier protein] reductase: AvCA6_06560, fabG, fabG2, AvCA6_16730, AvCA6_31000.
(23) (3R)-3-Hydroxytetradecanoyl-[acyl-carrier protein] <=> trans-Tetradec-2-enoyl-[acp]. (3R)-3-Hydroxytetradecanoyl-[acyl-carrier protein] <=> trans-Tetradec-2-enoyl-[acp] + H2O (R04568, EC 4.2.1.59). Catalysed by 3-hydroxyacyl-[acyl-carrier protein] dehydratase / trans-2-decenoyl-[acyl-carrier protein] isomerase: fabA; 3-hydroxyacyl-[acyl-carrier-protein] dehydratase: fabZ.
(24) trans-Tetradec-2-enoyl-[acp] <=> Tetradecanoyl-[acp]. Tetradecanoyl-[acp] + NAD+ <=> trans-Tetradec-2-enoyl-[acp] + NADH + H+ (R04966, EC 1.3.1.9). Catalysed by enoyl-[acyl-carrier protein] reductase I: fabI, AvCA6_44040. Alternatively: Tetradecanoyl-[acp] + NADP+ <=> trans-Tetradec-2-enoyl-[acp] + NADPH + H+ (R04967, EC 1.3.1.10). Catalysed by enoyl-[acyl-carrier protein] reductase I: fabI, AvCA6_44040.
(25) Tetradecanoyl-[acp] + Malonyl-[acyl-carrier protein] <=> 3-Oxohexadecanoyl-[acp]. Tetradecanoyl-[acp] + Malonyl-[acyl-carrier protein] <=> 3-Oxohexadecanoyl-[acp] + CO2 + Acyl-carrier protein (R04968, EC 2.3.1.179, 2.3.1.41). Catalysed by 3-oxoacyl-[acyl-carrier-protein] synthase I: fabB; 3-oxoacyl-[acyl-carrier-protein] synthase II: fabF.
(26) 3-Oxohexadecanoyl-[acp] <=> (3R)-3-Hydroxypalmitoyl-[acyl-carrier protein]. (3R)-3-Hydroxypalmitoyl-[acyl-carrier protein] + NADP+ <=> 3-Oxohexadecanoyl-[acp] + NADPH + H+ (R04543, EC 1.1.1.100). Catalysed by 3-oxoacyl-[acyl-carrier protein] reductase: AvCA6_06560, fabG, fabG2, AvCA6_16730, AvCA6_31000.
(27) (3R)-3-Hydroxypalmitoyl-[acyl-carrier protein] <=> trans-Hexadec-2-enoyl-[acp]. (3R)-3-Hydroxypalmitoyl-[acyl-carrier protein] <=> trans-Hexadec-2-enoyl-[acp] + H2O (R04544, EC 4.2.1.59). Catalysed by 3-hydroxyacyl-[acyl-carrier protein] dehydratase / trans-2-decenoyl-[acyl-carrier protein] isomerase: fabA; 3-hydroxyacyl-[acyl-carrier-protein] dehydratase: fabZ.
(28) trans-Hexadec-2-enoyl-[acp] <=> Hexadecanoyl-[acp]. Hexadecanoyl-[acp] + NAD+ <=> trans-Hexadec-2-enoyl-[acp] + NADH + H+ (R04969, EC 1.3.1.9). Catalysed by enoyl-[acyl-carrier protein] reductase I: fabI, AvCA6_44040. Alternatively: Hexadecanoyl-[acp] + NADP+ <=> trans-Hexadec-2-enoyl-[acp] + NADPH + H+ (R04970, EC 1.3.1.10). Catalysed by enoyl-[acyl-carrier protein] reductase I: fabI, AvCA6_44040.

[beta-Oxidation (module M00087, complete in this genome)]
(1) Palmitoyl-CoA <=> trans-Hexadec-2-enoyl-CoA. Palmitoyl-CoA + FAD <=> trans-Hexadec-2-enoyl-CoA + FADH2 (R01279, EC 1.3.99.-). Catalysed by acyl-CoA dehydrogenase: fadE (AvCA6_15490).
(2) trans-Hexadec-2-enoyl-CoA <=> (S)-3-Hydroxyhexadecanoyl-CoA. (S)-3-Hydroxyhexadecanoyl-CoA <=> trans-Hexadec-2-enoyl-CoA + H2O (R04738, EC 4.2.1.17). Catalysed by enoyl-CoA hydratase: AvCA6_10710; 3-hydroxyacyl-CoA dehydrogenase / enoyl-CoA hydratase / 3-hydroxybutyryl-CoA epimerase / enoyl-CoA isomerase: fadB (AvCA6_14440), fadB2 (AvCA6_16390).
(3) (S)-3-Hydroxyhexadecanoyl-CoA <=> 3-Oxopalmitoyl-CoA. (S)-3-Hydroxyhexadecanoyl-CoA + NAD+ <=> 3-Oxopalmitoyl-CoA + NADH + H+ (R04737, EC 1.1.1.35). Catalysed by 3-hydroxyacyl-CoA dehydrogenase / enoyl-CoA hydratase / 3-hydroxybutyryl-CoA epimerase / enoyl-CoA isomerase: fadB, fadB2; 3-hydroxyacyl-CoA dehydrogenase: AvCA6_17350.
(4) 3-Oxopalmitoyl-CoA <=> Tetradecanoyl-CoA + Acetyl-CoA. Tetradecanoyl-CoA + Acetyl-CoA <=> CoA + 3-Oxopalmitoyl-CoA (R03991, EC 2.3.1.16). Catalysed by acetyl-CoA acyltransferase: fadA (AvCA6_14450).
(5) Tetradecanoyl-CoA <=> trans-Tetradec-2-enoyl-CoA. Tetradecanoyl-CoA + FAD <=> trans-Tetradec-2-enoyl-CoA + FADH2 (R03990, EC 1.3.99.-). Catalysed by acyl-CoA dehydrogenase: fadE.
(6) trans-Tetradec-2-enoyl-CoA <=> (S)-3-Hydroxytetradecanoyl-CoA. (S)-3-Hydroxytetradecanoyl-CoA <=> trans-Tetradec-2-enoyl-CoA + H2O (R04740, EC 4.2.1.17). Catalysed by enoyl-CoA hydratase: AvCA6_10710; 3-hydroxyacyl-CoA dehydrogenase / enoyl-CoA hydratase / 3-hydroxybutyryl-CoA epimerase / enoyl-CoA isomerase: fadB, fadB2.
(7) (S)-3-Hydroxytetradecanoyl-CoA <=> 3-Oxotetradecanoyl-CoA. (S)-3-Hydroxytetradecanoyl-CoA + NAD+ <=> 3-Oxotetradecanoyl-CoA + NADH (R04739, EC 1.1.1.35). Catalysed by 3-hydroxyacyl-CoA dehydrogenase / enoyl-CoA hydratase / 3-hydroxybutyryl-CoA epimerase / enoyl-CoA isomerase: fadB, fadB2; 3-hydroxyacyl-CoA dehydrogenase: AvCA6_17350.
(8) 3-Oxotetradecanoyl-CoA <=> Lauroyl-CoA + Acetyl-CoA. Lauroyl-CoA + Acetyl-CoA <=> CoA + 3-Oxotetradecanoyl-CoA (R03858, EC 2.3.1.16). Catalysed by acetyl-CoA acyltransferase: fadA.
(9) Lauroyl-CoA <=> 2-trans-Dodecenoyl-CoA. Lauroyl-CoA + FAD <=> 2-trans-Dodecenoyl-CoA + FADH2 (R03857, EC 1.3.99.-). Catalysed by acyl-CoA dehydrogenase: fadE.
(10) 2-trans-Dodecenoyl-CoA <=> (S)-3-Hydroxydodecanoyl-CoA. (S)-3-Hydroxydodecanoyl-CoA <=> 2-trans-Dodecenoyl-CoA + H2O (R04170, EC 4.2.1.17). Catalysed by enoyl-CoA hydratase: AvCA6_10710; 3-hydroxyacyl-CoA dehydrogenase / enoyl-CoA hydratase / 3-hydroxybutyryl-CoA epimerase / enoyl-CoA isomerase: fadB, fadB2.
(11) (S)-3-Hydroxydodecanoyl-CoA <=> 3-Oxododecanoyl-CoA. (S)-3-Hydroxydodecanoyl-CoA + NAD+ <=> 3-Oxododecanoyl-CoA + NADH + H+ (R04741, EC 1.1.1.35). Catalysed by 3-hydroxyacyl-CoA dehydrogenase / enoyl-CoA hydratase / 3-hydroxybutyryl-CoA epimerase / enoyl-CoA isomerase: fadB, fadB2; 3-hydroxyacyl-CoA dehydrogenase: AvCA6_17350.
(12) 3-Oxododecanoyl-CoA <=> Decanoyl-CoA + Acetyl-CoA. Decanoyl-CoA + Acetyl-CoA <=> CoA + 3-Oxododecanoyl-CoA (R04742, EC 2.3.1.16). Catalysed by acetyl-CoA acyltransferase: fadA.
(13) Decanoyl-CoA <=> trans-Dec-2-enoyl-CoA. Decanoyl-CoA + FAD <=> trans-Dec-2-enoyl-CoA + FADH2 (R04754, EC 1.3.99.-). Catalysed by acyl-CoA dehydrogenase: fadE.
(14) trans-Dec-2-enoyl-CoA <=> (S)-Hydroxydecanoyl-CoA. (S)-Hydroxydecanoyl-CoA <=> trans-Dec-2-enoyl-CoA + H2O (R04744, EC 4.2.1.17). Catalysed by enoyl-CoA hydratase: AvCA6_10710; 3-hydroxyacyl-CoA dehydrogenase / enoyl-CoA hydratase / 3-hydroxybutyryl-CoA epimerase / enoyl-CoA isomerase: fadB, fadB2.
(15) (S)-Hydroxydecanoyl-CoA <=> 3-Oxodecanoyl-CoA. (S)-Hydroxydecanoyl-CoA + NAD+ <=> 3-Oxodecanoyl-CoA + NADH + H+ (R04743, EC 1.1.1.35). Catalysed by 3-hydroxyacyl-CoA dehydrogenase: AvCA6_17350.
(16) 3-Oxodecanoyl-CoA <=> Octanoyl-CoA + Acetyl-CoA. Octanoyl-CoA + Acetyl-CoA <=> CoA + 3-Oxodecanoyl-CoA (R03778, EC 2.3.1.16). Catalysed by acetyl-CoA acyltransferase: fadA.
(17) Octanoyl-CoA <=> trans-Oct-2-enoyl-CoA. Octanoyl-CoA + FAD <=> trans-Oct-2-enoyl-CoA + FADH2 (R03777, EC 1.3.99.-). Catalysed by acyl-CoA dehydrogenase: fadE.
(18) trans-Oct-2-enoyl-CoA <=> (S)-3-Hydroxyoctanoyl-CoA. (S)-3-Hydroxyoctanoyl-CoA <=> trans-Oct-2-enoyl-CoA + H2O (R04746, EC 4.2.1.17). Catalysed by enoyl-CoA hydratase: AvCA6_10710; 3-hydroxyacyl-CoA dehydrogenase / enoyl-CoA hydratase / 3-hydroxybutyryl-CoA epimerase / enoyl-CoA isomerase: fadB, fadB2.
(19) (S)-3-Hydroxyoctanoyl-CoA <=> 3-Oxooctanoyl-CoA. (S)-3-Hydroxyoctanoyl-CoA + NAD+ <=> 3-Oxooctanoyl-CoA + NADH + H+ (R04745, EC 1.1.1.35). Catalysed by 3-hydroxyacyl-CoA dehydrogenase / enoyl-CoA hydratase / 3-hydroxybutyryl-CoA epimerase / enoyl-CoA isomerase: fadB, fadB2; 3-hydroxyacyl-CoA dehydrogenase: AvCA6_17350.
(20) 3-Oxooctanoyl-CoA <=> Hexanoyl-CoA + Acetyl-CoA. Hexanoyl-CoA + Acetyl-CoA <=> CoA + 3-Oxooctanoyl-CoA (R04747, EC 2.3.1.16). Catalysed by acetyl-CoA acyltransferase: fadA.
(21) Hexanoyl-CoA <=> trans-Hex-2-enoyl-CoA. Hexanoyl-CoA + FAD <=> trans-Hex-2-enoyl-CoA + FADH2 (R04751, EC 1.3.99.-). Catalysed by acyl-CoA dehydrogenase: fadE.
(22) trans-Hex-2-enoyl-CoA <=> (S)-Hydroxyhexanoyl-CoA. (S)-Hydroxyhexanoyl-CoA <=> trans-Hex-2-enoyl-CoA + H2O (R04749, EC 4.2.1.17). Catalysed by enoyl-CoA hydratase: AvCA6_10710; 3-hydroxyacyl-CoA dehydrogenase / enoyl-CoA hydratase / 3-hydroxybutyryl-CoA epimerase / enoyl-CoA isomerase: fadB, fadB2.
(23) (S)-Hydroxyhexanoyl-CoA <=> 3-Oxohexanoyl-CoA. (S)-Hydroxyhexanoyl-CoA + NAD+ <=> 3-Oxohexanoyl-CoA + NADH + H+ (R04748, EC 1.1.1.35). Catalysed by 3-hydroxyacyl-CoA dehydrogenase / enoyl-CoA hydratase / 3-hydroxybutyryl-CoA epimerase / enoyl-CoA isomerase: fadB, fadB2; 3-hydroxyacyl-CoA dehydrogenase: AvCA6_17350.
(24) 3-Oxohexanoyl-CoA <=> Butanoyl-CoA + Acetyl-CoA. Acetyl-CoA + Butanoyl-CoA <=> CoA + 3-Oxohexanoyl-CoA (R01177, EC 2.3.1.16, 2.3.1.9). Catalysed by acetyl-CoA C-acetyltransferase: AvCA6_07370, aat1 (AvCA6_14260), AvCA6_16380, AvCA6_17360, AvCA6_22240, phbA (AvCA6_23640), bktA (AvCA6_51590); acetyl-CoA acyltransferase: fadA.
(25) Butanoyl-CoA <=> Crotonoyl-CoA. Butanoyl-CoA + FAD <=> FADH2 + Crotonoyl-CoA (R01175, EC 1.3.99.-). Catalysed by acyl-CoA dehydrogenase: fadE.
(26) Crotonoyl-CoA <=> (S)-3-Hydroxybutanoyl-CoA. (S)-3-Hydroxybutanoyl-CoA <=> Crotonoyl-CoA + H2O (R03026, EC 4.2.1.17). Catalysed by enoyl-CoA hydratase: AvCA6_10710; 3-hydroxyacyl-CoA dehydrogenase / enoyl-CoA hydratase / 3-hydroxybutyryl-CoA epimerase / enoyl-CoA isomerase: fadB, fadB2.
(27) (S)-3-Hydroxybutanoyl-CoA <=> Acetoacetyl-CoA. (S)-3-Hydroxybutanoyl-CoA + NAD+ <=> Acetoacetyl-CoA + NADH + H+ (R01975, EC 1.1.1.35). Catalysed by 3-hydroxyacyl-CoA dehydrogenase / enoyl-CoA hydratase / 3-hydroxybutyryl-CoA epimerase / enoyl-CoA isomerase: fadB, fadB2; 3-hydroxyacyl-CoA dehydrogenase: AvCA6_17350.
(28) Acetoacetyl-CoA <=> Acetyl-CoA. 2 Acetyl-CoA <=> CoA + Acetoacetyl-CoA (R00238, EC 2.3.1.16, 2.3.1.9). Catalysed by acetyl-CoA C-acetyltransferase: AvCA6_07370, aat1, AvCA6_16380, AvCA6_17360, AvCA6_22240, phbA, bktA; acetyl-CoA acyltransferase: fadA.

[Catechol meta-cleavage, catechol => acetyl-CoA / 4-methylcatechol => propanoyl-CoA (module M00569, complete in this genome)]
(1) Catechol <=> 2-Hydroxymuconate semialdehyde. Catechol + Oxygen <=> 2-Hydroxymuconate semialdehyde (R00816, EC 1.13.11.2). Catalysed by catechol 2,3-dioxygenase: xylE (AvCA6_08720), dmpB (AvCA6_08800), lapB (AvCA6_30770).
(2) 2-Hydroxymuconate semialdehyde <=> 2-Hydroxymuconate. 2-Hydroxymuconate semialdehyde + NAD+ + H2O <=> 2-Hydroxymuconate + NADH + H+ (R02762, EC 1.2.1.85). Catalysed by aminomuconate-semialdehyde/2-hydroxymuconate-6-semialdehyde dehydrogenase: xylG (AvCA6_08730), lapC (AvCA6_30620).
(3) 2-Hydroxymuconate <=> gamma-Oxalocrotonate (R03966, EC 5.3.2.6). Catalysed by 4-oxalocrotonate tautomerase: xylH (AvCA6_08690), dmpI (AvCA6_08790), lapI (AvCA6_30590), AvCA6_45080.
(4) gamma-Oxalocrotonate <=> 2-Hydroxy-2,4-pentadienoate. gamma-Oxalocrotonate <=> 2-Hydroxy-2,4-pentadienoate + CO2 (R02602, EC 4.1.1.77). Catalysed by 2-oxo-3-hexenedioate decarboxylase: xylI (AvCA6_08680), lapH (AvCA6_30600).
(5) 2-Hydroxy-2,4-pentadienoate <=> 4-Hydroxy-2-oxopentanoate. 2-Hydroxy-2,4-pentadienoate + H2O <=> 4-Hydroxy-2-oxopentanoate (R02601, EC 4.2.1.80). Catalysed by 2-keto-4-pentenoate hydratase: mhpD (AvCA6_15110), AvCA6_42150; 2-oxopent-4-enoate/cis-2-oxohex-4-enoate hydratase: xylJ (AvCA6_08670), lapE (AvCA6_30610).
(6) 4-Hydroxy-2-oxopentanoate <=> Pyruvate + Acetaldehyde. Acetaldehyde + Pyruvate <=> 4-Hydroxy-2-oxopentanoate (R00750, EC 4.1.3.39). Catalysed by 4-hydroxy 2-oxovalerate aldolase: xylK (AvCA6_08740), mphE (AvCA6_15130), AvCA6_42120; 4-hydroxy-2-oxovalerate/4-hydroxy-2-oxohexanoate aldolase: lapG (AvCA6_30570).
(7) Acetaldehyde <=> Acetyl-CoA. Acetaldehyde + CoA + NAD+ <=> Acetyl-CoA + NADH + H+ (R00228, EC 1.2.1.10). Catalysed by acetaldehyde dehydrogenase: xylQ (AvCA6_08700), mhpF (AvCA6_15120), AvCA6_42130; acetaldehyde/propanal dehydrogenase: lapF (AvCA6_30580).
(8) New starting compound: 4-Methylcatechol <=> 2-Hydroxy-5-methyl-cis,cis-muconic semialdehyde. 4-Methylcatechol + Oxygen <=> 2-Hydroxy-5-methyl-cis,cis-muconic semialdehyde (R05295, EC 1.13.11.2). Catalysed by catechol 2,3-dioxygenase: xylE, dmpB, lapB.
(9) 2-Hydroxy-5-methyl-cis,cis-muconic semialdehyde <=> 2-Hydroxy-5-methyl-cis,cis-muconate. 2-Hydroxy-5-methyl-cis,cis-muconic semialdehyde + NAD+ + H2O <=> 2-Hydroxy-5-methyl-cis,cis-muconate + NADH + H+ (R05353, EC 1.2.1.85). Catalysed by aminomuconate-semialdehyde/2-hydroxymuconate-6-semialdehyde dehydrogenase: xylG, lapC.
(10) 2-Hydroxy-5-methyl-cis,cis-muconate <=> 2-Oxo-5-methyl-cis-muconate (R05389, EC 5.3.2.6). Catalysed by 4-oxalocrotonate tautomerase: xylH, dmpI, lapI, AvCA6_45080.
(11) 2-Oxo-5-methyl-cis-muconate <=> 2-Hydroxy-cis-hex-2,4-dienoate. 2-Oxo-5-methyl-cis-muconate <=> 2-Hydroxy-cis-hex-2,4-dienoate + CO2 (R05374, EC 4.1.1.77). Catalysed by 2-oxo-3-hexenedioate decarboxylase: xylI, lapH.
(12) 2-Hydroxy-cis-hex-2,4-dienoate <=> 4-Hydroxy-2-oxohexanoic acid. 2-Hydroxy-cis-hex-2,4-dienoate + H2O <=> 4-Hydroxy-2-oxohexanoic acid (R05864, EC 4.2.1.132). Catalysed by 2-oxopent-4-enoate/cis-2-oxohex-4-enoate hydratase: xylJ, lapE.
(13) 4-Hydroxy-2-oxohexanoic acid <=> Pyruvate + Propanal. Propanal + Pyruvate <=> 4-Hydroxy-2-oxohexanoic acid (R05298, EC 4.1.3.43). Catalysed by 4-hydroxy-2-oxovalerate/4-hydroxy-2-oxohexanoate aldolase: lapG.
(14) Propanal <=> Propanoyl-CoA. Propanal + NAD+ + CoA <=> Propanoyl-CoA + NADH + H+ (R09097, EC 1.2.1.87). Catalysed by acetaldehyde/propanal dehydrogenase: lapF.

[Citrate cycle (TCA cycle, Krebs cycle) (module M00009, complete in this genome)]
(1) Acetyl-CoA + Oxaloacetate <=> Citrate. Citrate + CoA <=> Acetyl-CoA + H2O + Oxaloacetate (R00351, EC 2.3.3.1, 2.3.3.5). Catalysed by citrate synthase: gltA (AvCA6_29820); 2-methylcitrate synthase: prpC (AvCA6_23220).
(2) Citrate <=> Isocitrate. Citrate <=> cis-Aconitate + H2O (R01325, EC 4.2.1.3). Catalysed by aconitate hydratase: acnA (AvCA6_20040); aconitate hydratase 2 / 2-methylisocitrate dehydratase: acnB (AvCA6_23470). Then: Isocitrate <=> cis-Aconitate + H2O (R01900, EC 4.2.1.3). Catalysed by aconitate hydratase: acnA; aconitate hydratase 2 / 2-methylisocitrate dehydratase: acnB. Alternatively: Citrate <=> Isocitrate (R01324, EC 4.2.1.3). Catalysed by aconitate hydratase: acnA; aconitate hydratase 2 / 2-methylisocitrate dehydratase: acnB.
(3) Isocitrate <=> 2-Oxoglutarate. Isocitrate + NADP+ <=> Oxalosuccinate + NADPH + H+ (R01899, EC 1.1.1.42). Catalysed by isocitrate dehydrogenase: icd (AvCA6_28310). Then: Oxalosuccinate <=> 2-Oxoglutarate + CO2 (R00268, EC 1.1.1.42). Catalysed by isocitrate dehydrogenase: icd. Alternatively: Isocitrate + NADP+ <=> 2-Oxoglutarate + CO2 + NADPH + H+ (R00267, EC 1.1.1.42). Catalysed by isocitrate dehydrogenase: icd.
(4) 2-Oxoglutarate + Enzyme N6-(lipoyl)lysine => [Dihydrolipoyllysine-residue succinyltransferase] S-succinyldihydrolipoyllysine. 2-Oxoglutarate + Thiamin diphosphate <=> 3-Carboxy-1-hydroxypropyl-ThPP + CO2 (R00621, EC 1.2.4.2). Catalysed by 2-oxoglutarate dehydrogenase E1 component: sucA (AvCA6_29770). Then: 3-Carboxy-1-hydroxypropyl-ThPP + Enzyme N6-(lipoyl)lysine <=> [Dihydrolipoyllysine-residue succinyltransferase] S-succinyldihydrolipoyllysine + Thiamin diphosphate (R03316, EC 1.2.4.2). Catalysed by 2-oxoglutarate dehydrogenase E1 component: sucA. Alternatively: 2-Oxoglutarate + Enzyme N6-(lipoyl)lysine <=> [Dihydrolipoyllysine-residue succinyltransferase] S-succinyldihydrolipoyllysine + CO2 (R01700, EC 1.2.4.2). Catalysed by 2-oxoglutarate dehydrogenase E1 component: sucA.
(5) [Dihydrolipoyllysine-residue succinyltransferase] S-succinyldihydrolipoyllysine => Succinyl-CoA + Enzyme N6-(dihydrolipoyl)lysine. Succinyl-CoA + Enzyme N6-(dihydrolipoyl)lysine <=> CoA + [Dihydrolipoyllysine-residue succinyltransferase] S-succinyldihydrolipoyllysine (R02570, EC 2.3.1.61). Catalysed by 2-oxoglutarate dehydrogenase E2 component (dihydrolipoamide succinyltransferase): sucB (AvCA6_29760).
(6) Enzyme N6-(dihydrolipoyl)lysine <=> Enzyme N6-(lipoyl)lysine. Enzyme N6-(dihydrolipoyl)lysine + NAD+ <=> Enzyme N6-(lipoyl)lysine + NADH + H+ (R07618, EC 1.8.1.4). Catalysed by dihydrolipoyl dehydrogenase: lpdA (AvCA6_29750).
(7) Succinyl-CoA <=> Succinate. ATP + Succinate + CoA <=> ADP + Orthophosphate + Succinyl-CoA (R00405, EC 6.2.1.5). Catalysed by succinyl-CoA synthetase alpha subunit: sucC (AvCA6_29730); succinyl-CoA synthetase beta subunit: AvCA6_29740. Alternatively: Succinyl-CoA + Acetate <=> Acetyl-CoA + Succinate (R10343, EC 2.8.3.18). Catalysed by succinyl-CoA:acetate CoA-transferase: AvCA6_16440, AvCA6_16700, AvCA6_18740.
(8) Succinate <=> Fumarate. Quinone + Succinate <=> Hydroquinone + Fumarate (R02164, EC 1.3.5.1). Catalysed by succinate dehydrogenase flavoprotein subunit: sdhA (AvCA6_29790); succinate dehydrogenase iron-sulfur subunit: sdhB (AvCA6_29780); succinate dehydrogenase cytochrome b subunit: sdhC (AvCA6_29810); succinate dehydrogenase membrane anchor subunit: sdhD (AvCA6_29800).
(9) Fumarate <=> (S)-Malate. (S)-Malate <=> Fumarate + H2O (R01082, EC 4.2.1.2). Catalysed by fumarate hydratase, class I: fumB (AvCA6_38440); fumarate hydratase, class II: fumC (AvCA6_27180), fumC2 (AvCA6_34880).
(10) (S)-Malate <=> Oxaloacetate. (S)-Malate + Quinone <=> Oxaloacetate + Hydroquinone (R00361, EC 1.1.5.4). Catalysed by malate dehydrogenase (quinone): mqo (AvCA6_04080), mqo2 (AvCA6_41330).

[Tetrahydrofolate biosynthesis, GTP => THF (module M00126, complete in this genome)]
(1) GTP <=> Formamidopyrimidine nucleoside triphosphate. GTP + H2O <=> Formamidopyrimidine nucleoside triphosphate (R00428, EC 3.5.4.16). Catalysed by GTP cyclohydrolase IA: folE (AvCA6_23690); GTP cyclohydrolase IB: AvCA6_29210.
(2) Formamidopyrimidine nucleoside triphosphate <=> 2,5-Diaminopyrimidine nucleoside triphosphate. Formamidopyrimidine nucleoside triphosphate + H2O <=> 2,5-Diaminopyrimidine nucleoside triphosphate + Formate (R05046, EC 3.5.4.16). Catalysed by GTP cyclohydrolase IA: folE; GTP cyclohydrolase IB: AvCA6_29210.
(3) 2,5-Diaminopyrimidine nucleoside triphosphate <=> 2,5-Diamino-6-(5'-triphosphoryl-3',4'-trihydroxy-2'-oxopentyl)-amino-4-oxopyrimidine (R05048, EC 3.5.4.16). Catalysed by GTP cyclohydrolase IA: folE; GTP cyclohydrolase IB: AvCA6_29210.
(4) 2,5-Diamino-6-(5'-triphosphoryl-3',4'-trihydroxy-2'-oxopentyl)-amino-4-oxopyrimidine <=> 7,8-Dihydroneopterin 3'-triphosphate. 7,8-Dihydroneopterin 3'-triphosphate + H2O <=> 2,5-Diamino-6-(5'-triphosphoryl-3',4'-trihydroxy-2'-oxopentyl)-amino-4-oxopyrimidine (R04639, EC 3.5.4.16). Catalysed by GTP cyclohydrolase IA: folE; GTP cyclohydrolase IB: AvCA6_29210.
(5) 7,8-Dihydroneopterin 3'-triphosphate <=> Dihydroneopterin phosphate. Reaction R04638. No gene is listed for this step.
(6) Dihydroneopterin phosphate <=> 7,8-Dihydroneopterin. Reaction R04621. No gene is listed for this step.
  Alternative to steps 5-6: 7,8-Dihydroneopterin 3'-triphosphate <=> 7,8-Dihydroneopterin. 7,8-Dihydroneopterin 3'-triphosphate + 3 H2O <=> 7,8-Dihydroneopterin + 3 Orthophosphate (R04620, EC 3.1.3.1). Catalysed by alkaline phosphatase: AvCA6_33820; alkaline phosphatase D: AvCA6_12170.
(7) 7,8-Dihydroneopterin <=> 6-(Hydroxymethyl)-7,8-dihydropterin. 7,8-Dihydroneopterin <=> Glycolaldehyde + 6-(Hydroxymethyl)-7,8-dihydropterin (R03504, EC 4.1.2.25). Catalysed by 7,8-dihydroneopterin aldolase/epimerase/oxygenase: folB (AvCA6_46950).
(8) 6-(Hydroxymethyl)-7,8-dihydropterin <=> 6-Hydroxymethyl-7,8-dihydropterin diphosphate. ATP + 6-(Hydroxymethyl)-7,8-dihydropterin <=> AMP + 6-Hydroxymethyl-7,8-dihydropterin diphosphate (R03503, EC 2.7.6.3). Catalysed by 2-amino-4-hydroxy-6-hydroxymethyldihydropteridine diphosphokinase: folK (AvCA6_42700), folK1 (AvCA6_46940).
(9) From the product of step 7: 6-(Hydroxymethyl)-7,8-dihydropterin <=> Dihydropteroate. 6-(Hydroxymethyl)-7,8-dihydropterin + 4-Aminobenzoate <=> Dihydropteroate + H2O (R03066, EC 2.5.1.15). Catalysed by dihydropteroate synthase: folP (AvCA6_42870).
